AGORA2 Salmonella enterica subsp enterica serovar Montevideo str 531954: Transport, periplasmatic (part 5 of 6)
Organism: Salmonella enterica subsp enterica serovar Montevideo str 531954
1066 reactions.

- proton [periplasm] + Mn2+ [periplasm] → proton [cytosol] + Mn2+ [cytosol]. manganese transport in via proton symport, periplasmatic, no gene assigned.
- D-Mannitol [extracellular space] ⇌ D-Mannitol [periplasm]. D-Mannitol diffusion extracellular to periplasm, no gene assigned.
- D-Mannitol [periplasm] + Phosphoenolpyruvate [cytosol] → D-Mannitol 1-phosphate [cytosol] + Pyruvate [cytosol]. mannitol transport via PEP:Pyr PTS, periplasmatic, no gene assigned.
- Morphine 3-Glucuronide [extracellular space] ⇌ Morphine 3-Glucuronide [periplasm]. Morphine 3-Glucuronide diffusion extracellular to periplasm, no gene assigned.
- proton [periplasm] + Morphine 3-Glucuronide [periplasm] → proton [cytosol] + Morphine 3-Glucuronide [cytosol]. Glucuronate transport in via proton symport Morphine 3-Glucuronide, periplasmatic, no gene assigned.
- Morphine 6-Glucuronide [extracellular space] ⇌ Morphine 6-Glucuronide [periplasm]. Morphine 6-Glucuronide diffusion extracellular to periplasm, no gene assigned.
- proton [periplasm] + Morphine 6-Glucuronide [periplasm] → proton [cytosol] + Morphine 6-Glucuronide [cytosol]. Glucuronate transport in via proton symport Morphine 6-Glucuronide, periplasmatic, no gene assigned.
- Morphine [cytosol] → Morphine [periplasm]. beta-glucuronidase reaction product export Morphine, periplasmatic, no gene assigned.
- Morphine [extracellular space] ⇌ Morphine [periplasm]. Morphine diffusion extracellular to periplasm, no gene assigned.
- Metronidazole Beta-D-Glucuronide [extracellular space] ⇌ Metronidazole Beta-D-Glucuronide [periplasm]. Metronidazole Beta-D-Glucuronide diffusion extracellular to periplasm, no gene assigned.
- proton [periplasm] + Metronidazole Beta-D-Glucuronide [periplasm] → proton [cytosol] + Metronidazole Beta-D-Glucuronide [cytosol]. Glucuronate transport in via proton symport Metronidazole Beta-D-Glucuronide, periplasmatic, no gene assigned.
- Metronidazole [cytosol] → Metronidazole [periplasm]. beta-glucuronidase reaction product export Metronidazole, periplasmatic, no gene assigned.
- Metronidazole [extracellular space] ⇌ Metronidazole [periplasm]. Metronidazole diffusion extracellular to periplasm, no gene assigned.
- Sodium [extracellular space] ⇌ Sodium [periplasm]. Sodium diffusion extracellular to periplasm, no gene assigned.
- proton [periplasm] + Sodium [cytosol] → proton [cytosol] + Sodium [periplasm]. sodium transport out via proton antiport, periplasmatic, no gene assigned.
- Ammonium [periplasm] ⇌ Ammonium [cytosol]. Transport of Ammonium ion, periplasmatic, no gene assigned.
- Ammonium [extracellular space] ⇌ Ammonium [periplasm]. Ammonium diffusion extracellular to periplasm, no gene assigned.
- nickel [extracellular space] ⇌ nickel [periplasm]. nickel diffusion extracellular to periplasm, no gene assigned.
- ATP [cytosol] + Water [cytosol] + nickel [periplasm] → ADP [cytosol] + proton [cytosol] + nickel [cytosol] + hydrogenphosphate [cytosol]. nickel transport via ABC system, periplasmatic, no gene assigned.
- NMN [extracellular space] ⇌ NMN [periplasm]. NMN diffusion extracellular to periplasm, no gene assigned.
- NMN [periplasm] → NMN [cytosol]. NMN permease, periplasmatic, no gene assigned.
- Nitrite [extracellular space] ⇌ Nitrite [periplasm]. Nitrite diffusion extracellular to periplasm, no gene assigned.
- proton [periplasm] + Nitrite [periplasm] → proton [cytosol] + Nitrite [cytosol]. nitrite transport in via proton symport, irreversible, periplasmatic, no gene assigned.
- Nitrite [cytosol] + Nitrate [periplasm] → Nitrite [periplasm] + Nitrate [cytosol]. nitrate transport in via nitrite antiport, periplasmatic, no gene assigned.
- Nitrate [extracellular space] ⇌ Nitrate [periplasm]. Nitrate diffusion extracellular to periplasm, no gene assigned.
- proton [periplasm] + Nitrate [periplasm] → proton [cytosol] + Nitrate [cytosol]. nitrate transport in via proton symport, periplasmatic, no gene assigned.
- Nisoldipine (M5) Glucuronide [extracellular space] ⇌ Nisoldipine (M5) Glucuronide [periplasm]. Nisoldipine (M5) Glucuronide diffusion extracellular to periplasm, no gene assigned.
- proton [periplasm] + Nisoldipine (M5) Glucuronide [periplasm] → proton [cytosol] + Nisoldipine (M5) Glucuronide [cytosol]. Glucuronate transport in via proton symport Nisoldipine (M5) Glucuronide, periplasmatic, no gene assigned.
- Nisoldipine (M5) [cytosol] → Nisoldipine (M5) [periplasm]. beta-glucuronidase reaction product export Nisoldipine (M5), periplasmatic, no gene assigned.
- Nisoldipine (M5) [extracellular space] ⇌ Nisoldipine (M5) [periplasm]. Nisoldipine (M5) diffusion extracellular to periplasm, no gene assigned.
- Norverapamil Glucuronide [extracellular space] ⇌ Norverapamil Glucuronide [periplasm]. Norverapamil Glucuronide diffusion extracellular to periplasm, no gene assigned.
- proton [periplasm] + Norverapamil Glucuronide [periplasm] → proton [cytosol] + Norverapamil Glucuronide [cytosol]. Glucuronate transport in via proton symport Norverapamil Glucuronide, periplasmatic, no gene assigned.
- Norverapamil [extracellular space] ⇌ Norverapamil [periplasm]. Norverapamil diffusion extracellular to periplasm, no gene assigned.
- N-Hydroxylated Phenacetin Glucuronide [extracellular space] ⇌ N-Hydroxylated Phenacetin Glucuronide [periplasm]. N-Hydroxylated Phenacetin Glucuronide diffusion extracellular to periplasm, no gene assigned.
- N-Hydroxylated Phenacetin Glucuronide [periplasm] + proton [periplasm] → N-Hydroxylated Phenacetin Glucuronide [cytosol] + proton [cytosol]. Glucuronate transport in via proton symport N-Hydroxylated Phenacetin Glucuronide, periplasmatic, no gene assigned.
- N-Hydroxylated Phenacetin [cytosol] → N-Hydroxylated Phenacetin [periplasm]. beta-glucuronidase reaction product export N-Hydroxylated Phenacetin, periplasmatic, no gene assigned.
- N-Hydroxylated Phenacetin [extracellular space] ⇌ N-Hydroxylated Phenacetin [periplasm]. N-Hydroxylated Phenacetin diffusion extracellular to periplasm, no gene assigned.
- O2 [periplasm] → O2 [cytosol]. O2 transport in via diffusion, periplasmatic, no gene assigned.
- O2 [extracellular space] ⇌ O2 [periplasm]. O2 diffusion extracellular to periplasm, no gene assigned.
- Oxaloacetate [extracellular space] ⇌ Oxaloacetate [periplasm]. Oxaloacetate diffusion extracellular to periplasm (EC 5.3.2.2), no gene assigned.
- proton [periplasm] + Oxaloacetate [periplasm] ⇌ proton [cytosol] + Oxaloacetate [cytosol]. Oxaloacetate transport in via proton symport reversible, periplasmatic, no gene assigned.
- octadecanoate (n-C18:0) [extracellular space] ⇌ octadecanoate (n-C18:0) [periplasm]. octadecanoate (n-C18:0) diffusion extracellular to periplasm, no gene assigned.
- proton [periplasm] + octadecanoate (n-C18:0) [periplasm] → proton [cytosol] + octadecanoate (n-C18:0) [cytosol]. Octadecanoate transport via proton symport, periplasmatic, no gene assigned.
- O-Desmethylepigalantamine Glucuronide [extracellular space] ⇌ O-Desmethylepigalantamine Glucuronide [periplasm]. O-Desmethylepigalantamine Glucuronide diffusion extracellular to periplasm, no gene assigned.
- proton [periplasm] + O-Desmethylepigalantamine Glucuronide [periplasm] → proton [cytosol] + O-Desmethylepigalantamine Glucuronide [cytosol]. Glucuronate transport in via proton symport O-Desmethylepigalantamine Glucuronide, periplasmatic, no gene assigned.
- O-Desmethylepigalantamine [cytosol] → O-Desmethylepigalantamine [periplasm]. beta-glucuronidase reaction product export O-Desmethylepigalantamine, periplasmatic, no gene assigned.
- O-Desmethylepigalantamine [extracellular space] ⇌ O-Desmethylepigalantamine [periplasm]. O-Desmethylepigalantamine diffusion extracellular to periplasm, no gene assigned.
- O-Desmethylgalantamine Glucuronide [extracellular space] ⇌ O-Desmethylgalantamine Glucuronide [periplasm]. O-Desmethylgalantamine Glucuronide diffusion extracellular to periplasm, no gene assigned.
- proton [periplasm] + O-Desmethylgalantamine Glucuronide [periplasm] → proton [cytosol] + O-Desmethylgalantamine Glucuronide [cytosol]. Glucuronate transport in via proton symport O-Desmethylgalantamine Glucuronide, periplasmatic, no gene assigned.
- O-Desmethylgalantamine [cytosol] → O-Desmethylgalantamine [periplasm]. beta-glucuronidase reaction product export O-Desmethylgalantamine, periplasmatic, no gene assigned.
- O-Desmethylgalantamine [extracellular space] ⇌ O-Desmethylgalantamine [periplasm]. O-Desmethylgalantamine diffusion extracellular to periplasm, no gene assigned.
- Etravarine Monohydroxylated Glucuronide (M7) [extracellular space] ⇌ Etravarine Monohydroxylated Glucuronide (M7) [periplasm]. Etravarine Monohydroxylated Glucuronide (M7) diffusion extracellular to periplasm, no gene assigned.
- proton [periplasm] + Etravarine Monohydroxylated Glucuronide (M7) [periplasm] → proton [cytosol] + Etravarine Monohydroxylated Glucuronide (M7) [cytosol]. Glucuronate transport in via proton symport Etravarine Monohydroxylated Glucuronide (M7), periplasmatic, no gene assigned.
- Etravarine Monohydroxylated (M1, M2, M3) [cytosol] → Etravarine Monohydroxylated (M1, M2, M3) [periplasm]. beta-glucuronidase reaction product export Etravarine Monohydroxylated (M1  M2  M3), periplasmatic, no gene assigned.
- Etravarine Monohydroxylated (M1, M2, M3) [extracellular space] ⇌ Etravarine Monohydroxylated (M1, M2, M3) [periplasm]. Etravarine Monohydroxylated (M1, M2, M3) diffusion extracellular to periplasm, no gene assigned.
- Phenobarbital O-Glucuronide [extracellular space] ⇌ Phenobarbital O-Glucuronide [periplasm]. Phenobarbital O-Glucuronide diffusion extracellular to periplasm, no gene assigned.
- proton [periplasm] + Phenobarbital O-Glucuronide [periplasm] → proton [cytosol] + Phenobarbital O-Glucuronide [cytosol]. Glucuronate transport in via proton symport Phenobarbital O-Glucuronide, periplasmatic, no gene assigned.
- P-Hydroxyphenobarbital [cytosol] → P-Hydroxyphenobarbital [periplasm]. beta-glucuronidase reaction product export P-Hydroxyphenobarbital, periplasmatic, no gene assigned.
- P-Hydroxyphenobarbital [extracellular space] ⇌ P-Hydroxyphenobarbital [periplasm]. P-Hydroxyphenobarbital diffusion extracellular to periplasm, no gene assigned.
- oxalate(2-) [cytosol] → oxalate(2-) [periplasm]. Oxalate secretion by diffusion, periplasmatic, no gene assigned.
- oxalate(2-) [extracellular space] ⇌ oxalate(2-) [periplasm]. oxalate(2-) diffusion extracellular to periplasm, no gene assigned.
- Lead [extracellular space] ⇌ Lead [periplasm]. Lead diffusion extracellular to periplasm, no gene assigned.
- ATP [cytosol] + Water [cytosol] + Lead [cytosol] → ADP [cytosol] + proton [cytosol] + Lead [periplasm] + hydrogenphosphate [cytosol]. Lead (Pb+2) ABC transporter, periplasmatic, no gene assigned.
- p-Cresol [extracellular space] ⇌ p-Cresol [periplasm]. p-Cresol diffusion extracellular to periplasm, no gene assigned.
- proton [periplasm] + p-Cresol [periplasm] ⇌ proton [cytosol] + p-Cresol [cytosol]. p-cresol transport via proton symport, periplasmatic, no gene assigned.
- Protoheme [extracellular space] ⇌ Protoheme [periplasm]. Protoheme diffusion extracellular to periplasm, no gene assigned.
- ATP [cytosol] + Water [cytosol] + Protoheme [periplasm] → ADP [cytosol] + proton [cytosol] + Protoheme [cytosol] + hydrogenphosphate [cytosol]. Heme transport via ABC system, periplasmatic, no gene assigned.
- L-phenylalanine [extracellular space] ⇌ L-phenylalanine [periplasm]. L-phenylalanine diffusion extracellular to periplasm, no gene assigned.
- proton [periplasm] + L-phenylalanine [periplasm] → proton [cytosol] + L-phenylalanine [cytosol]. L-phenylalanine transport via proton symport, periplasmatic, no gene assigned.
- L-phenylalanine [periplasm] ⇌ L-phenylalanine [cytosol]. Transport of L-Phenylalanine  via Diffusion, periplasmatic, no gene assigned.
- 3-(3-Hydroxyphenyl)Propionate Glucuronide [extracellular space] ⇌ 3-(3-Hydroxyphenyl)Propionate Glucuronide [periplasm]. 3-(3-Hydroxyphenyl)Propionate Glucuronide diffusion extracellular to periplasm, no gene assigned.
- proton [periplasm] + 3-(3-Hydroxyphenyl)Propionate Glucuronide [periplasm] → proton [cytosol] + 3-(3-Hydroxyphenyl)Propionate Glucuronide [cytosol]. Glucuronate transport in via proton symport 3-(3-Hydroxyphenyl)Propionate Glucuronide, periplasmatic, no gene assigned.
- p-hydroxyphenylpropionic acid [cytosol] → p-hydroxyphenylpropionic acid [periplasm]. beta-glucuronidase reaction product export 3-(3-hydroxyphenyl)propionate, periplasmatic, no gene assigned.
- p-hydroxyphenylpropionic acid [extracellular space] ⇌ p-hydroxyphenylpropionic acid [periplasm]. p-hydroxyphenylpropionic acid diffusion extracellular to periplasm, no gene assigned.
- Phenacetin Glucuronide [extracellular space] ⇌ Phenacetin Glucuronide [periplasm]. Phenacetin Glucuronide diffusion extracellular to periplasm, no gene assigned.
- proton [periplasm] + Phenacetin Glucuronide [periplasm] → proton [cytosol] + Phenacetin Glucuronide [cytosol]. Glucuronate transport in via proton symport Phenacetin Glucuronide, periplasmatic, no gene assigned.
- Pimelate [extracellular space] ⇌ Pimelate [periplasm]. Pimelate diffusion extracellular to periplasm, no gene assigned.
- Pimelate [periplasm] ⇌ Pimelate [cytosol]. pimelate transport via diffusion, reversible, periplasmatic, no gene assigned.
- ATP [cytosol] + Water [cytosol] + hydrogenphosphate [periplasm] → ADP [cytosol] + proton [cytosol] + 2 hydrogenphosphate [cytosol]. phosphate transport via ABC system, periplasmatic, no gene assigned.
- proton [periplasm] + hydrogenphosphate [periplasm] → proton [cytosol] + hydrogenphosphate [cytosol]. PIt6b irreversible, periplasmatic, no gene assigned.
- 3 Sodium [periplasm] + hydrogenphosphate [periplasm] → 3 Sodium [cytosol] + hydrogenphosphate [cytosol]. PIt7ir, periplasmatic, no gene assigned.
- hydrogenphosphate [extracellular space] ⇌ hydrogenphosphate [periplasm]. hydrogenphosphate diffusion extracellular to periplasm, no gene assigned.
- (R)-Pantothenate [extracellular space] ⇌ (R)-Pantothenate [periplasm]. (R)-Pantothenate diffusion extracellular to periplasm, no gene assigned.
- Sodium [periplasm] + (R)-Pantothenate [periplasm] → Sodium [cytosol] + (R)-Pantothenate [cytosol]. Pantothenate sodium symporter, periplasmatic, no gene assigned.
- proton [cytosol] + Propionate [cytosol] ⇌ proton [periplasm] + Propionate [periplasm]. Propionate transport via proton symport reversible, periplasmatic, no gene assigned.
- Propionate [extracellular space] ⇌ Propionate [periplasm]. propionate diffusion extracellular to periplasm, no gene assigned.
- Diphosphate [cytosol] → Diphosphate [periplasm]. Diphosphate exporter, periplasmatic, no gene assigned.
- Diphosphate [extracellular space] ⇌ Diphosphate [periplasm]. Diphosphate diffusion extracellular to periplasm, no gene assigned.
- Phenylpropanoate [extracellular space] ⇌ Phenylpropanoate [periplasm]. Phenylpropanoate diffusion extracellular to periplasm, no gene assigned.
- proton [periplasm] + Phenylpropanoate [periplasm] ⇌ proton [cytosol] + Phenylpropanoate [cytosol]. 3-phenylpropionate transport via proton symport, reversible, periplasmatic, no gene assigned.
- Probenecid Acyl Beta-D-Glucuronide [extracellular space] ⇌ Probenecid Acyl Beta-D-Glucuronide [periplasm]. Probenecid Acyl Beta-D-Glucuronide diffusion extracellular to periplasm, no gene assigned.
- proton [periplasm] + Probenecid Acyl Beta-D-Glucuronide [periplasm] → proton [cytosol] + Probenecid Acyl Beta-D-Glucuronide [cytosol]. Glucuronate transport in via proton symport Probenecid Acyl Beta-D-Glucuronide, periplasmatic, no gene assigned.
- Probenecid [cytosol] → Probenecid [periplasm]. beta-glucuronidase reaction product export Probenecid, periplasmatic, no gene assigned.
- Probenecid [extracellular space] ⇌ Probenecid [periplasm]. Probenecid diffusion extracellular to periplasm, no gene assigned.
- Prontosil Glucuronide [extracellular space] ⇌ Prontosil Glucuronide [periplasm]. Prontosil Glucuronide diffusion extracellular to periplasm, no gene assigned.
- proton [periplasm] + Prontosil Glucuronide [periplasm] → proton [cytosol] + Prontosil Glucuronide [cytosol]. Glucuronate transport in via proton symport Prontosil Glucuronide, periplasmatic, no gene assigned.
- Prontosil [cytosol] → Prontosil [periplasm]. beta-glucuronidase reaction product export Prontosil, periplasmatic, no gene assigned.
- Prontosil [extracellular space] ⇌ Prontosil [periplasm]. Prontosil diffusion extracellular to periplasm, no gene assigned.
- Propranolol Glucuronide [extracellular space] ⇌ Propranolol Glucuronide [periplasm]. Propranolol Glucuronide diffusion extracellular to periplasm, no gene assigned.
- proton [periplasm] + Propranolol Glucuronide [periplasm] → proton [cytosol] + Propranolol Glucuronide [cytosol]. Glucuronate transport in via proton symport Propranolol Glucuronide, periplasmatic, no gene assigned.
- Propranolol [cytosol] → Propranolol [periplasm]. beta-glucuronidase reaction product export Propranolol, periplasmatic, no gene assigned.
- Propranolol [extracellular space] ⇌ Propranolol [periplasm]. Propranolol diffusion extracellular to periplasm, no gene assigned.
- L-proline [extracellular space] ⇌ L-proline [periplasm]. L-proline diffusion extracellular to periplasm, no gene assigned.
- L-proline [periplasm] ⇌ L-proline [cytosol]. Transport of Proline via Pat4, periplasmatic, no gene assigned.
- ATP [cytosol] + Water [cytosol] + L-proline [periplasm] → ADP [cytosol] + proton [cytosol] + hydrogenphosphate [cytosol] + L-proline [cytosol]. L-proline transport via ABC system, periplasmatic, no gene assigned.
- proton [periplasm] + L-proline [periplasm] → proton [cytosol] + L-proline [cytosol]. L proline transport in via proton symport, periplasmatic, no gene assigned.
- Sodium [periplasm] + L-proline [periplasm] → Sodium [cytosol] + L-proline [cytosol]. Na+/Proline-L Symporter, periplasmatic, no gene assigned.
- Paroxetine Mii Glucuronide [extracellular space] ⇌ Paroxetine Mii Glucuronide [periplasm]. Paroxetine Mii Glucuronide diffusion extracellular to periplasm, no gene assigned.
- proton [periplasm] + Paroxetine Mii Glucuronide [periplasm] → proton [cytosol] + Paroxetine Mii Glucuronide [cytosol]. Glucuronate transport in via proton symport Paroxetine Mii Glucuronide, periplasmatic, no gene assigned.
- Paroxetine Mii [cytosol] → Paroxetine Mii [periplasm]. beta-glucuronidase reaction product export Paroxetine Mii, periplasmatic, no gene assigned.
- Paroxetine Mii [extracellular space] ⇌ Paroxetine Mii [periplasm]. Paroxetine Mii diffusion extracellular to periplasm, no gene assigned.
- Paroxetine Mi Glucuronide [extracellular space] ⇌ Paroxetine Mi Glucuronide [periplasm]. Paroxetine Mi Glucuronide diffusion extracellular to periplasm, no gene assigned.
- proton [periplasm] + Paroxetine Mi Glucuronide [periplasm] → proton [cytosol] + Paroxetine Mi Glucuronide [cytosol]. Glucuronate transport in via proton symport Paroxetine Mi Glucuronide, periplasmatic, no gene assigned.
- Paroxetine Mi [cytosol] → Paroxetine Mi [periplasm]. beta-glucuronidase reaction product export Paroxetine Mi, periplasmatic, no gene assigned.
- Paroxetine Mi [extracellular space] ⇌ Paroxetine Mi [periplasm]. Paroxetine Mi diffusion extracellular to periplasm, no gene assigned.
- Putrescine [extracellular space] ⇌ Putrescine [periplasm]. Putrescine diffusion extracellular to periplasm, no gene assigned.
- ATP [cytosol] + Water [cytosol] + Putrescine [periplasm] → ADP [cytosol] + proton [cytosol] + hydrogenphosphate [cytosol] + Putrescine [cytosol]. Putrescine-ABC transport, periplasmatic (EC 3.6.3.31), no gene assigned.
- proton [periplasm] + Putrescine [periplasm] → proton [cytosol] + Putrescine [cytosol]. putrescine transport in via proton symport, periplasmatic, no gene assigned.
- pitavastatin-glucuronide [extracellular space] ⇌ pitavastatin-glucuronide [periplasm]. pitavastatin-glucuronide diffusion extracellular to periplasm, no gene assigned.
- proton [periplasm] + pitavastatin-glucuronide [periplasm] → proton [cytosol] + pitavastatin-glucuronide [cytosol]. Glucuronate transport in via proton symport pitavastatin-glucuronide, periplasmatic, no gene assigned.
- pitavastatin [cytosol] → pitavastatin [periplasm]. beta-glucuronidase reaction product export pitavastatin, periplasmatic, no gene assigned.
- pitavastatin [extracellular space] ⇌ pitavastatin [periplasm]. pitavastatin diffusion extracellular to periplasm, no gene assigned.
- pravastatin glucuronide [extracellular space] ⇌ pravastatin glucuronide [periplasm]. pravastatin glucuronide diffusion extracellular to periplasm, no gene assigned.
- proton [periplasm] + pravastatin glucuronide [periplasm] → proton [cytosol] + pravastatin glucuronide [cytosol]. Glucuronate transport in via proton symport pravastatin glucuronide, periplasmatic, no gene assigned.
- pravastatin [cytosol] → pravastatin [periplasm]. beta-glucuronidase reaction product export pravastatin, periplasmatic, no gene assigned.
- pravastatin [extracellular space] ⇌ pravastatin [periplasm]. pravastatin diffusion extracellular to periplasm, no gene assigned.
- Pyruvate [extracellular space] ⇌ Pyruvate [periplasm]. pyruvate diffusion extracellular to periplasm, no gene assigned.
- Lactam N-Glucuronide Of R406 [extracellular space] ⇌ Lactam N-Glucuronide Of R406 [periplasm]. Lactam N-Glucuronide Of R406 diffusion extracellular to periplasm, no gene assigned.
- proton [periplasm] + Lactam N-Glucuronide Of R406 [periplasm] → proton [cytosol] + Lactam N-Glucuronide Of R406 [cytosol]. Glucuronate transport in via proton symport Lactam N-Glucuronide Of R406, periplasmatic, no gene assigned.
- R406 [cytosol] → R406 [periplasm]. beta-glucuronidase reaction product export R406, periplasmatic, no gene assigned.
- R406 [extracellular space] ⇌ R406 [periplasm]. R406 diffusion extracellular to periplasm, no gene assigned.
- Glucuronide R529 [extracellular space] ⇌ Glucuronide R529 [periplasm]. Glucuronide R529 diffusion extracellular to periplasm, no gene assigned.
- proton [periplasm] + Glucuronide R529 [periplasm] → proton [cytosol] + Glucuronide R529 [cytosol]. Glucuronate transport in via proton symport Glucuronide R529, periplasmatic, no gene assigned.
- R529 [cytosol] → R529 [periplasm]. beta-glucuronidase reaction product export R529, periplasmatic, no gene assigned.
- R529 [extracellular space] ⇌ R529 [periplasm]. R529 diffusion extracellular to periplasm, no gene assigned.
- regorafenib-N-ß-glucuronide [extracellular space] ⇌ regorafenib-N-ß-glucuronide [periplasm]. regorafenib-N-?î?Ö-glucuronide diffusion extracellular to periplasm, no gene assigned.
- proton [periplasm] + regorafenib-N-ß-glucuronide [periplasm] → proton [cytosol] + regorafenib-N-ß-glucuronide [cytosol]. Glucuronate transport in via proton symport regorafenib-glucuronide, periplasmatic, no gene assigned.
- Regorafenib [cytosol] → Regorafenib [periplasm]. beta-glucuronidase reaction product export regorafenib, periplasmatic, no gene assigned.
- Regorafenib [extracellular space] ⇌ Regorafenib [periplasm]. Regorafenib diffusion extracellular to periplasm, no gene assigned.
- Repaglinide Acyl-Beta-D-Glucuronide [extracellular space] ⇌ Repaglinide Acyl-Beta-D-Glucuronide [periplasm]. Repaglinide Acyl-Beta-D-Glucuronide diffusion extracellular to periplasm, no gene assigned.
- proton [periplasm] + Repaglinide Acyl-Beta-D-Glucuronide [periplasm] → proton [cytosol] + Repaglinide Acyl-Beta-D-Glucuronide [cytosol]. Glucuronate transport in via proton symport Repaglinide Acyl-Beta-D-Glucuronide, periplasmatic, no gene assigned.
- Repaglinide [cytosol] → Repaglinide [periplasm]. beta-glucuronidase reaction product export Repaglinide, periplasmatic, no gene assigned.
- Repaglinide [extracellular space] ⇌ Repaglinide [periplasm]. Repaglinide diffusion extracellular to periplasm, no gene assigned.
- D-ribose [extracellular space] ⇌ D-ribose [periplasm]. D-ribose diffusion extracellular to periplasm, no gene assigned.
- ATP [cytosol] + Water [cytosol] + D-ribose [periplasm] → ADP [cytosol] + proton [cytosol] + hydrogenphosphate [cytosol] + D-ribose [cytosol]. D-ribose transport via ABC system, periplasmatic (EC 3.6.3.17), no gene assigned.
- ATP [cytosol] + Water [cytosol] + D-ribose [cytosol] → ADP [cytosol] + proton [cytosol] + hydrogenphosphate [cytosol] + D-ribose [periplasm]. D-ribose transport out via ABC system, periplasmatic, no gene assigned.
- L-Rhamnose [extracellular space] ⇌ L-Rhamnose [periplasm]. L-Rhamnose diffusion extracellular to periplasm, no gene assigned.
- proton [periplasm] + L-Rhamnose [periplasm] ⇌ proton [cytosol] + L-Rhamnose [cytosol]. L-rhamnose transport via proton symport, periplasmatic, no gene assigned.
- SKF 104557 Carbamyl Glucuronide [extracellular space] ⇌ SKF 104557 Carbamyl Glucuronide [periplasm]. SKF 104557 Carbamyl Glucuronide diffusion extracellular to periplasm, no gene assigned.
- proton [periplasm] + SKF 104557 Carbamyl Glucuronide [periplasm] → proton [cytosol] + SKF 104557 Carbamyl Glucuronide [cytosol]. Glucuronate transport in via proton symport SKF 104557 Carbamyl Glucuronide, periplasmatic, no gene assigned.
- SKF 104557 (N-Despropyl Ropinirole) [cytosol] → SKF 104557 (N-Despropyl Ropinirole) [periplasm]. beta-glucuronidase reaction product export SKF 104557  (N-Despropyl Ropinirole), periplasmatic, no gene assigned.
- SKF 104557 (N-Despropyl Ropinirole) [extracellular space] ⇌ SKF 104557 (N-Despropyl Ropinirole) [periplasm]. SKF 104557  (N-Despropyl Ropinirole) diffusion extracellular to periplasm, no gene assigned.
- SKF 96990 Glucuronide [extracellular space] ⇌ SKF 96990 Glucuronide [periplasm]. SKF 96990 Glucuronide diffusion extracellular to periplasm, no gene assigned.
- proton [periplasm] + SKF 96990 Glucuronide [periplasm] → proton [cytosol] + SKF 96990 Glucuronide [cytosol]. Glucuronate transport in via proton symport SKF 96990 Glucuronide, periplasmatic, no gene assigned.
- SKF 96990 [cytosol] → SKF 96990 [periplasm]. beta-glucuronidase reaction product export SKF 96990, periplasmatic, no gene assigned.
- SKF 96990 [extracellular space] ⇌ SKF 96990 [periplasm]. SKF 96990 diffusion extracellular to periplasm, no gene assigned.
- SKF 89124 Glucuronide [extracellular space] ⇌ SKF 89124 Glucuronide [periplasm]. SKF 89124 Glucuronide diffusion extracellular to periplasm, no gene assigned.
- proton [periplasm] + SKF 89124 Glucuronide [periplasm] → proton [cytosol] + SKF 89124 Glucuronide [cytosol]. Glucuronate transport in via proton symport SKF 89124 Glucuronide, periplasmatic, no gene assigned.
- Hydroxy Ropinirole [cytosol] → Hydroxy Ropinirole [periplasm]. beta-glucuronidase reaction product export Hydroxy Ropinirole, periplasmatic, no gene assigned.
- Hydroxy Ropinirole [extracellular space] ⇌ Hydroxy Ropinirole [periplasm]. Hydroxy Ropinirole diffusion extracellular to periplasm, no gene assigned.
- rosuvastatin-glucuronide [extracellular space] ⇌ rosuvastatin-glucuronide [periplasm]. rosuvastatin-glucuronide diffusion extracellular to periplasm, no gene assigned.
- proton [periplasm] + rosuvastatin-glucuronide [periplasm] → proton [cytosol] + rosuvastatin-glucuronide [cytosol]. Glucuronate transport in via proton symport rosuvastatin-glucuronide, periplasmatic, no gene assigned.
- rosuvastatin [cytosol] → rosuvastatin [periplasm]. beta-glucuronidase reaction product export rosuvastatin, periplasmatic, no gene assigned.
- rosuvastatin [extracellular space] ⇌ rosuvastatin [periplasm]. rosuvastatin diffusion extracellular to periplasm, no gene assigned.
- R-6-Hydroxywarfarin Glucuronate [extracellular space] ⇌ R-6-Hydroxywarfarin Glucuronate [periplasm]. R-6-Hydroxywarfarin Glucuronate diffusion extracellular to periplasm, no gene assigned.
- R-6-Hydroxywarfarin Glucuronate [periplasm] + proton [periplasm] → R-6-Hydroxywarfarin Glucuronate [cytosol] + proton [cytosol]. Glucuronate transport in via proton symport R-6-Hydroxywarfarin Glucuronate, periplasmatic, no gene assigned.
- R-6-Hydroxywarfarin [cytosol] → R-6-Hydroxywarfarin [periplasm]. beta-glucuronidase reaction product export R-6-Hydroxywarfarin, periplasmatic, no gene assigned.
- R-6-Hydroxywarfarin [extracellular space] ⇌ R-6-Hydroxywarfarin [periplasm]. R-6-Hydroxywarfarin diffusion extracellular to periplasm, no gene assigned.
- R-7-Hydroxy Warfarin Glucuronate [extracellular space] ⇌ R-7-Hydroxy Warfarin Glucuronate [periplasm]. R-7-Hydroxy Warfarin Glucuronate diffusion extracellular to periplasm, no gene assigned.
- R-7-Hydroxy Warfarin Glucuronate [periplasm] + proton [periplasm] → R-7-Hydroxy Warfarin Glucuronate [cytosol] + proton [cytosol]. Glucuronate transport in via proton symport R-7-Hydroxy Warfarin Glucuronate, periplasmatic, no gene assigned.
- R-7-Hydroxywarfarin [cytosol] → R-7-Hydroxywarfarin [periplasm]. beta-glucuronidase reaction product export R-7-Hydroxywarfarin, periplasmatic, no gene assigned.
- R-7-Hydroxywarfarin [extracellular space] ⇌ R-7-Hydroxywarfarin [periplasm]. R-7-Hydroxywarfarin diffusion extracellular to periplasm, no gene assigned.
- R-8-Hydroxywarfarin Glucuronate [extracellular space] ⇌ R-8-Hydroxywarfarin Glucuronate [periplasm]. R-8-Hydroxywarfarin Glucuronate diffusion extracellular to periplasm, no gene assigned.
- R-8-Hydroxywarfarin Glucuronate [periplasm] + proton [periplasm] → R-8-Hydroxywarfarin Glucuronate [cytosol] + proton [cytosol]. Glucuronate transport in via proton symport R-8-Hydroxywarfarin Glucuronate, periplasmatic, no gene assigned.
- R-8-Hydroxywarfarin [cytosol] → R-8-Hydroxywarfarin [periplasm]. beta-glucuronidase reaction product export R-8-Hydroxywarfarin, periplasmatic, no gene assigned.
- R-8-Hydroxywarfarin [extracellular space] ⇌ R-8-Hydroxywarfarin [periplasm]. R-8-Hydroxywarfarin diffusion extracellular to periplasm, no gene assigned.
- Salicin [extracellular space] ⇌ Salicin [periplasm]. Salicin diffusion extracellular to periplasm, no gene assigned.
- Phosphoenolpyruvate [cytosol] + Salicin [periplasm] → Pyruvate [cytosol] + Salicin 6-phosphate [cytosol]. salicin transport via PEP:Pyr PTS, periplasmatic, no gene assigned.
- D-glucitol [extracellular space] ⇌ D-glucitol [periplasm]. D-glucitol diffusion extracellular to periplasm, no gene assigned.
- Phosphoenolpyruvate [cytosol] + D-glucitol [periplasm] → Pyruvate [cytosol] + D-Sorbitol 6-phosphate [cytosol]. D sorbitol transport via PEPPyr PTS, periplasmatic, no gene assigned.
- proton [periplasm] + D-glucitol [periplasm] ⇌ proton [cytosol] + D-glucitol [cytosol]. D sorbitol transport in via proton symport, periplasmatic, no gene assigned.
- Sb-611855 (Intermediate Of M3) [cytosol] → Sb-611855 (Intermediate Of M3) [periplasm]. beta-glucuronidase reaction product export Sb-611855 (Intermediate Of M3), periplasmatic, no gene assigned.
- Sb-611855 (Intermediate Of M3) [extracellular space] ⇌ Sb-611855 (Intermediate Of M3) [periplasm]. Sb-611855 (Intermediate Of M3) diffusion extracellular to periplasm, no gene assigned.
- Sb_Y (Intermediate Of M4) [cytosol] → Sb_Y (Intermediate Of M4) [periplasm]. beta-glucuronidase reaction product export Sb_Y (Intermediate Of M4), periplasmatic, no gene assigned.
- Sb_Y (Intermediate Of M4) [extracellular space] ⇌ Sb_Y (Intermediate Of M4) [periplasm]. Sb_Y (Intermediate Of M4) diffusion extracellular to periplasm, no gene assigned.
- SCH 488128 [extracellular space] ⇌ SCH 488128 [periplasm]. SCH 488128 diffusion extracellular to periplasm, no gene assigned.
- proton [periplasm] + SCH 488128 [periplasm] → proton [cytosol] + SCH 488128 [cytosol]. Glucuronate transport in via proton symport SCH 488128, periplasmatic, no gene assigned.
- SCH 57871 Glucuronide [extracellular space] ⇌ SCH 57871 Glucuronide [periplasm]. SCH 57871 Glucuronide diffusion extracellular to periplasm, no gene assigned.
- proton [periplasm] + SCH 57871 Glucuronide [periplasm] → proton [cytosol] + SCH 57871 Glucuronide [cytosol]. Glucuronate transport in via proton symport SCH 57871 Glucuronide, periplasmatic, no gene assigned.